One subsystem of AGORA2 Escherichia coli O26 H11 str CFSAN001629, a genome-scale metabolic model of Escherichia coli O26 H11 str CFSAN001629, version 2.01: 13 reactions and 13 genes.

reaction | equation | compartment | EC | gene rule | PMID
N-Acetylneuraminate lyase | N-acetylneuraminate -> N-acetyl-D-mannosamine + Pyruvate | cytosol | 4.1.3.3 | CFSAN001629_RS24605 | -
N-Acetyl-D-Mannosamine Kinase | N-acetyl-D-mannosamine + ATP -> N-acetyl-D-mannosamine 6-phosphate(2-) + ADP + H+ | cytosol | 2.7.1.60 | CFSAN001629_RS24620 | -
N-acetylmannosamine 6-phosphate epimerase | N-acetyl-D-mannosamine 6-phosphate(2-) <-> N-acetyl-D-glucosamine 6-phosphate(2-) | cytosol | 5.1.3.9 | CFSAN001629_RS24615 | -
N-Acetylglucosamine-6-Phosphate Deacetylase | N-acetyl-D-glucosamine 6-phosphate(2-) + H2O -> Acetate + D-Glucosamine 6-phosphate | cytosol | 3.5.1.25 | CFSAN001629_RS15450 | -
Glucosamine-6-Phosphate Deaminase | D-Glucosamine 6-phosphate + H2O -> D-Fructose 6-phosphate + Ammonium | cytosol | 3.5.99.6 | CFSAN001629_RS15455 | -
Glutamine-Fructose-6-Phosphate Transaminase | D-Fructose 6-phosphate + L-glutamine -> D-Glucosamine 6-phosphate + L-glutamate | cytosol | 2.6.1.16 | 1232150.3.4234.peg | -
UDP-N-acetyl-D-glucosamine 2-epimerase (Hydrolysis) | H2O + UDP-N-acetyl-alpha-D-glucosamine(2-) <-> N-acetyl-D-mannosamine + H+ + UDP | cytosol | 3.2.1.183, 5.1.3.14, 5.1.3.7 | CFSAN001629_RS07545 or CFSAN001629_RS26700 | -
UDP-N-Acetylglucosamine Diphosphorylase | N-Acetyl-D-glucosamine 1-phosphate + H+ + UTP -> Diphosphate + UDP-N-acetyl-alpha-D-glucosamine(2-) | cytosol | 2.7.7.23 | 1232150.3.4233_5_4.peg | -
UDP-N-acetylglucosamine 2-epimerase | UDP-N-acetyl-alpha-D-glucosamine(2-) <-> UDP-N-acetyl-D-mannosamine | cytosol | 5.1.3.14 | CFSAN001629_RS07545 or CFSAN001629_RS26700 | -
UDP-N-acetyl-D-mannosamine oxidoreductase | H2O + 2 NAD+ + UDP-N-acetyl-D-mannosamine -> 3 H+ + 2 NADH + UDP-N-acetyl-D-mannosaminouronate | cytosol | 1.1.1.336 | CFSAN001629_RS26695 | -
UDP-N-Acetylglucosamine 4-Epimerase | UDP-N-acetyl-alpha-D-glucosamine(2-) <-> UDP-N-acetyl-D-galactosamine(2-) | cytosol | 5.1.3.7 | CFSAN001629_RS11060 or CFSAN001629_RS11060 | -
UDP-N-acetylglucosamine acyltransferase | (R)-3-Hydroxytetradecanoyl-[acyl-carrier protein] + UDP-N-acetyl-alpha-D-glucosamine(2-) <-> acyl carrier protein + UDP-3-O-(3-hydroxytetradecanoyl)-N-acetylglucosamine | cytosol | 2.3.1.129 | CFSAN001629_RS24975 | -
UDP-N-acetylglucosamine 1-carboxyvinyltransferase (EC 2.5.1.7) | Phosphoenolpyruvate + UDP-N-acetyl-alpha-D-glucosamine(2-) <-> phosphate + UDP-N-acetyl-3-O-(1-carboxyvinyl)-D-glucosamine | cytosol | 2.5.1.7 | CFSAN001629_RS24745 | -

Subsystem: Aminosugar metabolism